Microbial metabolism in diverse environments - Solidesulfovibrio carbinolicus (part 1 of 2)
KEGG pathway dcb01120
Organism: Solidesulfovibrio carbinolicus (Prokaryotes > Bacteria > Thermodesulfobacteriota > Solidesulfovibrio)
Projected from a reference pathway through KEGG orthologs, so not all of it need apply to this organism.
Class: Pathway map

Pentose phosphate pathway (Pentose phosphate cycle) (module M00004, complete in this genome):
Step 1: beta-D-Glucose 6-phosphate <=> D-Glucono-1,5-lactone 6-phosphate. beta-D-Glucose 6-phosphate + NADP+ <=> D-Glucono-1,5-lactone 6-phosphate + NADPH + H+ (R02736, EC 1.1.1.363, 1.1.1.49). Catalysed by glucose-6-phosphate 1-dehydrogenase: zwf (C3Y92_17645). Alternatively: beta-D-Glucose 6-phosphate + NAD+ <=> D-Glucono-1,5-lactone 6-phosphate + NADH + H+ (R10907, EC 1.1.1.363). Catalysed by glucose-6-phosphate 1-dehydrogenase: zwf.
Step 2: D-Glucono-1,5-lactone 6-phosphate <=> 6-Phospho-D-gluconate. D-Glucono-1,5-lactone 6-phosphate + H2O <=> 6-Phospho-D-gluconate (R02035, EC 3.1.1.31). Catalysed by 6-phosphogluconolactonase: pgl (C3Y92_17650).
Step 3: 6-Phospho-D-gluconate <=> D-Ribulose 5-phosphate. 6-Phospho-D-gluconate + NADP+ <=> D-Ribulose 5-phosphate + CO2 + NADPH + H+ (R01528, EC 1.1.1.44). Catalysed by 6-phosphogluconate dehydrogenase: gnd (C3Y92_17640). Alternatively: 6-Phospho-D-gluconate + NAD+ <=> D-Ribulose 5-phosphate + CO2 + NADH + H+ (R10221, EC 1.1.1.343). Catalysed by 6-phosphogluconate dehydrogenase: gnd.
Step 4: D-Ribulose 5-phosphate <=> D-Xylulose 5-phosphate (R01529, EC 5.1.3.1). Catalysed by ribulose-phosphate 3-epimerase: rpe (C3Y92_03200).
Step 5: From the product of step 3: D-Ribulose 5-phosphate <=> D-Ribose 5-phosphate. D-Ribose 5-phosphate <=> D-Ribulose 5-phosphate (R01056, EC 5.3.1.6). Catalysed by ribose 5-phosphate isomerase A: C3Y92_19345; ribose 5-phosphate isomerase B: rpiB (C3Y92_10100).
Step 6: D-Ribose 5-phosphate + D-Xylulose 5-phosphate <=> Sedoheptulose 7-phosphate + D-Glyceraldehyde 3-phosphate. Sedoheptulose 7-phosphate + D-Glyceraldehyde 3-phosphate <=> D-Ribose 5-phosphate + D-Xylulose 5-phosphate (R01641, EC 2.2.1.1). Catalysed by transketolase: tkt (C3Y92_10095), C3Y92_20365, C3Y92_20370, C3Y92_20405, C3Y92_20410.
Step 7: Sedoheptulose 7-phosphate + D-Glyceraldehyde 3-phosphate <=> D-Erythrose 4-phosphate + D-Fructose 6-phosphate (R08575, EC 2.2.1.2). Catalysed by transaldolase: C3Y92_19340.
Step 8: D-Erythrose 4-phosphate + D-Xylulose 5-phosphate <=> D-Fructose 6-phosphate + D-Glyceraldehyde 3-phosphate. D-Fructose 6-phosphate + D-Glyceraldehyde 3-phosphate <=> D-Erythrose 4-phosphate + D-Xylulose 5-phosphate (R01067, EC 2.2.1.1). Catalysed by transketolase: tkt, C3Y92_20365, C3Y92_20370, C3Y92_20405, C3Y92_20410.
Step 9: D-Fructose 6-phosphate <=> alpha-D-Glucose 6-phosphate. alpha-D-Glucose 6-phosphate <=> D-Fructose 6-phosphate (R13199, EC 5.3.1.9). Catalysed by glucose-6-phosphate isomerase: C3Y92_10995.
Step 10: alpha-D-Glucose 6-phosphate <=> beta-D-Glucose 6-phosphate (R02739, EC 5.3.1.9). Catalysed by glucose-6-phosphate isomerase: C3Y92_10995.

Dissimilatory sulfate reduction, sulfate => H2S (module M00596, complete in this genome):
Step 1: Sulfate <=> Adenylyl sulfate. ATP + Sulfate <=> Diphosphate + Adenylyl sulfate (R00529, EC 2.7.7.4). Catalysed by sulfate adenylyltransferase: sat (C3Y92_02925), cysC (C3Y92_18990).
Step 2: Adenylyl sulfate <=> Sulfite. AMP + Sulfite + FAD <=> Adenylyl sulfate + FADH2 (R08553, EC 1.8.99.2). Catalysed by adenylylsulfate reductase, subunit A: aprA (C3Y92_17705); adenylylsulfate reductase, subunit B: aprB (C3Y92_17710).
Step 3: Sulfite <=> Protein-trisulfide. Protein-trisulfide + NAD+ + 3 H2O <=> Protein dithiol + Sulfite + NADH + H+ (R00861, EC 1.8.1.22). Catalysed by dissimilatory sulfite reductase alpha subunit: dsrA (C3Y92_18595); dissimilatory sulfite reductase beta subunit: dsrB (C3Y92_18590).
Step 4: Protein-trisulfide <=> Hydrogen sulfide. Hydrogen sulfide + Protein dithiol + 2 p-Benzoquinone <=> Protein-trisulfide + 2 Hydroquinone (R13227, EC 1.8.5.10). Catalysed by [DsrC]-trisulfide reductase subunit M: C3Y92_18535; [DsrC]-trisulfide reductase subunit K: C3Y92_18540; [DsrC]-trisulfide reductase subunit O: C3Y92_18550; [DsrC]-trisulfide reductase subunit P: C3Y92_18555.

Reductive citrate cycle (Arnon-Buchanan cycle) (module M00173, partly present):
Step 1: Acetyl-CoA <=> Pyruvate. 2 Reduced ferredoxin + Acetyl-CoA + CO2 + 2 H+ <=> 2 Oxidized ferredoxin + Pyruvate + CoA (R01196, EC 1.2.7.1, 1.2.7.11). Catalysed by 2-oxoglutarate/2-oxoacid ferredoxin oxidoreductase subunit alpha: C3Y92_08000, C3Y92_08655, C3Y92_16765; 2-oxoglutarate/2-oxoacid ferredoxin oxidoreductase subunit beta: C3Y92_08005, C3Y92_08660, C3Y92_16770; pyruvate-ferredoxin/flavodoxin oxidoreductase: nifJ (C3Y92_02365), nifJ (C3Y92_09515). Alternatively: Pyruvate + CoA + Oxidized flavodoxin <=> Acetyl-CoA + CO2 + Reduced flavodoxin (R10866, EC 1.2.8.1). Catalysed by pyruvate-ferredoxin/flavodoxin oxidoreductase: nifJ.
Step 2: Pyruvate <=> Phosphoenolpyruvate. ATP + Pyruvate + H2O <=> AMP + Phosphoenolpyruvate + Orthophosphate (R00199, EC 2.7.9.2). Catalysed by pyruvate, water dikinase: C3Y92_01910, C3Y92_03290, C3Y92_04490, C3Y92_12885.
Step 3: Phosphoenolpyruvate <=> Oxaloacetate. Reaction R00345. No gene is listed for this step.
* Alternative to steps 2-3: Pyruvate <=> Oxaloacetate. ATP + Pyruvate + HCO3- <=> ADP + Orthophosphate + Oxaloacetate (R00344, EC 6.4.1.1). Catalysed by pyruvate carboxylase: C3Y92_12890.
Step 4: Oxaloacetate <=> (S)-Malate. Reaction R00342. No gene is listed for this step.
Step 5: (S)-Malate <=> Fumarate. (S)-Malate <=> Fumarate + H2O (R01082, EC 4.2.1.2). Catalysed by fumarate hydratase subunit alpha: C3Y92_04755; fumarate hydratase subunit beta: C3Y92_04750; fumarate hydratase, class II: fumC (C3Y92_07815).
Step 6: Fumarate <=> Succinate. Quinone + Succinate <=> Hydroquinone + Fumarate (R02164, EC 1.3.5.1). Catalysed by succinate dehydrogenase flavoprotein subunit: C3Y92_04765; succinate dehydrogenase iron-sulfur subunit: frdB (C3Y92_04760); succinate dehydrogenase subunit C: C3Y92_04770.
Step 7: Succinate <=> Succinyl-CoA. ATP + Succinate + CoA <=> ADP + Orthophosphate + Succinyl-CoA (R00405, EC 6.2.1.5). Catalysed by succinyl-CoA synthetase alpha subunit: C3Y92_08670.
Step 8: Succinyl-CoA <=> 2-Oxoglutarate. 2 Reduced ferredoxin + Succinyl-CoA + CO2 + 2 H+ <=> 2 Oxidized ferredoxin + 2-Oxoglutarate + CoA (R01197, EC 1.2.7.11, 1.2.7.3). Catalysed by 2-oxoglutarate/2-oxoacid ferredoxin oxidoreductase subunit alpha: C3Y92_08000, C3Y92_08655, C3Y92_16765; 2-oxoglutarate/2-oxoacid ferredoxin oxidoreductase subunit beta: C3Y92_08005, C3Y92_08660, C3Y92_16770; 2-oxoglutarate ferredoxin oxidoreductase subunit delta: C3Y92_08650, C3Y92_16760; 2-oxoglutarate ferredoxin oxidoreductase subunit gamma: C3Y92_08665, C3Y92_16775.
Step 9: 2-Oxoglutarate <=> Isocitrate. Isocitrate + NADP+ <=> 2-Oxoglutarate + CO2 + NADPH + H+ (R00267, EC 1.1.1.42). Catalysed by isocitrate dehydrogenase: C3Y92_12950.
Step 10: Isocitrate <=> cis-Aconitate. Isocitrate <=> cis-Aconitate + H2O (R01900, EC 4.2.1.3). Catalysed by aconitate hydratase A / 2-methylisocitrate dehydratase: C3Y92_03145.
Step 11: cis-Aconitate <=> Citrate. Citrate <=> cis-Aconitate + H2O (R01325, EC 4.2.1.3). Catalysed by aconitate hydratase A / 2-methylisocitrate dehydratase: C3Y92_03145.
Step 12: Citrate <=> (3S)-Citryl-CoA. Reaction R01322. No gene is listed for this step.
Step 13: (3S)-Citryl-CoA <=> Oxaloacetate + Acetyl-CoA. Reaction R00354. No gene is listed for this step.

Reductive pentose phosphate cycle (Calvin cycle) (module M00165, partly present):
Step 1: CO2 + D-Ribulose 1,5-bisphosphate <=> 3-Phospho-D-glycerate. Reaction R00024. No gene is listed for this step.
Step 2: 3-Phospho-D-glycerate <=> 3-Phospho-D-glyceroyl phosphate. ATP + 3-Phospho-D-glycerate <=> ADP + 3-Phospho-D-glyceroyl phosphate (R01512, EC 2.7.2.3). Catalysed by phosphoglycerate kinase: pgk (C3Y92_08375).
Step 3: 3-Phospho-D-glyceroyl phosphate <=> D-Glyceraldehyde 3-phosphate. D-Glyceraldehyde 3-phosphate + Orthophosphate + NAD+ <=> 3-Phospho-D-glyceroyl phosphate + NADH + H+ (R01061, EC 1.2.1.12). Catalysed by glyceraldehyde 3-phosphate dehydrogenase (phosphorylating): gap (C3Y92_08895), gap (C3Y92_13175).
Step 4: D-Glyceraldehyde 3-phosphate <=> Glycerone phosphate (R01015, EC 5.3.1.1). Catalysed by triosephosphate isomerase (TIM): C3Y92_08380.
Step 5: D-Glyceraldehyde 3-phosphate + Glycerone phosphate <=> D-Fructose 1,6-bisphosphate. D-Fructose 1,6-bisphosphate <=> Glycerone phosphate + D-Glyceraldehyde 3-phosphate (R01068, EC 4.1.2.13). Catalysed by fructose-bisphosphate aldolase, class II: C3Y92_19605; fructose-bisphosphate aldolase, class I: C3Y92_01955, C3Y92_17365; fructose-bisphosphate aldolase / 2-amino-3,7-dideoxy-D-threo-hept-6-ulosonate synthase: C3Y92_08785, C3Y92_17720.
Step 6: D-Fructose 1,6-bisphosphate <=> D-Fructose 6-phosphate. D-Fructose 1,6-bisphosphate + H2O <=> D-Fructose 6-phosphate + Orthophosphate (R00762, EC 3.1.3.11). Catalysed by fructose-1,6-bisphosphatase II: glpX (C3Y92_10090); fructose-1,6-bisphosphatase I: C3Y92_10370.
Step 7: D-Fructose 6-phosphate + D-Glyceraldehyde 3-phosphate <=> D-Erythrose 4-phosphate + D-Xylulose 5-phosphate. Reaction R01067 (tkt, C3Y92_20365, C3Y92_20370, C3Y92_20405, C3Y92_20410), as in step 8 of module M00004.
Step 8: D-Erythrose 4-phosphate + Glycerone phosphate <=> Sedoheptulose 1,7-bisphosphate. Sedoheptulose 1,7-bisphosphate <=> Glycerone phosphate + D-Erythrose 4-phosphate (R01829, EC 4.1.2.13). Catalysed by fructose-bisphosphate aldolase, class II: C3Y92_19605; fructose-bisphosphate aldolase, class I: C3Y92_01955, C3Y92_17365.
Step 9: From the product of step 7: D-Erythrose 4-phosphate + D-Fructose 6-phosphate <=> Sedoheptulose 7-phosphate + D-Glyceraldehyde 3-phosphate. Reaction R08575 (C3Y92_19340), as in step 7 of module M00004.
Step 10: From the product of step 8: Sedoheptulose 1,7-bisphosphate <=> Sedoheptulose 7-phosphate. Reaction R01845. No gene is listed for this step.
Step 11: Sedoheptulose 7-phosphate + D-Glyceraldehyde 3-phosphate <=> D-Ribose 5-phosphate + D-Xylulose 5-phosphate. Reaction R01641 (tkt, C3Y92_20365, C3Y92_20370, C3Y92_20405, C3Y92_20410), as in step 6 of module M00004.
Step 12: D-Ribose 5-phosphate <=> D-Ribulose 5-phosphate. Reaction R01056 (C3Y92_19345, rpiB), as in step 5 of module M00004.
Step 13: From the product of step 11: D-Xylulose 5-phosphate <=> D-Ribulose 5-phosphate. Reaction R01529 (rpe), as in step 4 of module M00004.
Step 14: D-Ribulose 5-phosphate <=> D-Ribulose 1,5-bisphosphate. Reaction R01523. No gene is listed for this step.

Assimilatory sulfate reduction, sulfate => H2S (module M00176, partly present):
Step 1: Sulfate <=> Adenylyl sulfate. Reaction R00529 (sat, cysC), as in step 1 of module M00596.
Step 2: Adenylyl sulfate <=> 3'-Phosphoadenylyl sulfate. ATP + Adenylyl sulfate <=> ADP + 3'-Phosphoadenylyl sulfate (R00509, EC 2.7.1.25). Catalysed by adenylylsulfate kinase: C3Y92_07835.
Step 3: 3'-Phosphoadenylyl sulfate <=> Sulfite. Thioredoxin + 3'-Phosphoadenylyl sulfate <=> Thioredoxin disulfide + Sulfite + Adenosine 3',5'-bisphosphate (R02021, EC 1.8.4.8). Catalysed by phosphoadenosine phosphosulfate reductase: C3Y92_19855.
Step 4: Sulfite <=> Hydrogen sulfide. Hydrogen sulfide + 3 NADP+ + 3 H2O <=> Sulfite + 3 NADPH + 3 H+ (R00858, EC 1.8.1.2). Catalysed by anaerobic sulfite reductase subunit C: C3Y92_15325.

Further reactions:
* Acetyl-CoA <=> Malonyl-CoA. ATP + Acetyl-CoA + HCO3- <=> ADP + Orthophosphate + Malonyl-CoA (R00742, EC 6.4.1.2). Catalysed by acetyl-CoA carboxylase carboxyl transferase subunit alpha: C3Y92_14705.
* 2-Hydroxymuconate <=> gamma-Oxalocrotonate (R03966, EC 5.3.2.6). Catalysed by 4-oxalocrotonate tautomerase: C3Y92_12205.
* 4-Hydroxy-2-oxopentanoate <=> Pyruvate + Acetaldehyde. Acetaldehyde + Pyruvate <=> 4-Hydroxy-2-oxopentanoate (R00750, EC 4.1.3.39). Catalysed by 4-hydroxy 2-oxovalerate aldolase: C3Y92_09180.
* 2-Hydroxy-5-methyl-cis,cis-muconate <=> 2-Oxo-5-methyl-cis-muconate (R05389, EC 5.3.2.6). Catalysed by 4-oxalocrotonate tautomerase: C3Y92_12205.
* Oxaloacetate + Acetyl-CoA <=> Citrate. Citrate + CoA <=> Acetyl-CoA + H2O + Oxaloacetate (R00351, EC 2.3.3.1). Catalysed by citrate synthase: gltA (C3Y92_12625), gltA (C3Y92_13695).
* Isocitrate <=> Oxalosuccinate. Isocitrate + NADP+ <=> Oxalosuccinate + NADPH + H+ (R01899, EC 1.1.1.42). Catalysed by isocitrate dehydrogenase: C3Y92_12950.
* Oxalosuccinate <=> 2-Oxoglutarate. Oxalosuccinate <=> 2-Oxoglutarate + CO2 (R00268, EC 1.1.1.42). Catalysed by isocitrate dehydrogenase: C3Y92_12950.
* 2-Oxoglutarate <=> L-Glutamate. L-Glutamate + NADP+ + H2O <=> 2-Oxoglutarate + Ammonia + NADPH + H+ (R00248, EC 1.4.1.13). Catalysed by glutamate synthase (NADPH) large chain: C3Y92_19825; glutamate synthase (NADPH) small chain: gltA (C3Y92_04740), C3Y92_06680.
* 5-Aminopentanoate <=> 5-Oxopentanoate. 5-Aminopentanoate + 2-Oxoglutarate <=> 5-Oxopentanoate + L-Glutamate (R02274, EC 2.6.1.48). Catalysed by 4-aminobutyrate aminotransferase / (S)-3-amino-2-methylpropionate transaminase / 5-aminovalerate transaminase: gabT (C3Y92_10900).
* 5-Oxopentanoate <=> Glutarate. 5-Oxopentanoate + NAD+ + H2O <=> Glutarate + NADH + H+ (R02401, EC 1.2.1.20). Catalysed by succinate-semialdehyde dehydrogenase / glutarate-semialdehyde dehydrogenase: C3Y92_07950.
* (S)-2-Hydroxyglutarate <=> 2-Oxoglutarate. (S)-2-Hydroxyglutarate + Quinone <=> 2-Oxoglutarate + Hydroquinone (R12217, EC 1.1.5.13). Catalysed by (S)-2-hydroxyglutarate dehydrogenase: C3Y92_00675.
* Delta1-Piperideine-2-carboxylate <=> L-Pipecolate. L-Pipecolate + NADP+ <=> Delta1-Piperideine-2-carboxylate + NADPH + H+ (R02203, EC 1.5.1.1). Catalysed by 1-piperideine-2-carboxylate/1-pyrroline-2-carboxylate reductase [NAD(P)H]: C3Y92_12855.
* Glycine <=> L-Serine. 5,10-Methylenetetrahydrofolate + Glycine + H2O <=> Tetrahydrofolate + L-Serine (R00945, EC 2.1.2.1). Catalysed by glycine hydroxymethyltransferase: glyA (C3Y92_02690), glyA (C3Y92_06205).
* Hydroxypyruvate <=> D-Glycerate. D-Glycerate + NAD+ <=> Hydroxypyruvate + NADH + H+ (R01388, EC 1.1.1.26). Catalysed by glyoxylate reductase: C3Y92_17190.
* D-Glycerate <=> 2-Phospho-D-glycerate. D-Glycerate + ATP <=> 2-Phospho-D-glycerate + ADP (R08572, EC 2.7.1.165). Catalysed by glycerate 2-kinase: C3Y92_12975.
* 2-Phospho-D-glycerate <=> Phosphoenolpyruvate. 2-Phospho-D-glycerate <=> Phosphoenolpyruvate + H2O (R00658, EC 4.2.1.11). Catalysed by enolase 1/2/3: C3Y92_15205.
* Phenylacetic acid <=> Phenylacetyl-CoA. ATP + Phenylacetic acid + CoA <=> AMP + Diphosphate + Phenylacetyl-CoA (R02539, EC 6.2.1.30). Catalysed by phenylacetate-CoA ligase: C3Y92_04285, C3Y92_11740, C3Y92_17860.
* 2-(1,2-Epoxy-1,2-dihydrophenyl)acetyl-CoA <=> 2-Oxepin-2(3H)-ylideneacetyl-CoA (R09837, EC 5.3.3.18). Catalysed by 2-(1,2-epoxy-1,2-dihydrophenyl)acetyl-CoA isomerase: C3Y92_15150.
* 3-Oxo-5,6-dehydrosuberyl-CoA <=> 5-Carboxy-2-pentenoyl-CoA. 3-Oxo-5,6-dehydrosuberyl-CoA + CoA <=> 5-Carboxy-2-pentenoyl-CoA + Acetyl-CoA (R09839, EC 2.3.1.223). Catalysed by 2-(1,2-epoxy-1,2-dihydrophenyl)acetyl-CoA isomerase: C3Y92_15150.
* CO2 <=> Formylmethanofuran. Formylmethanofuran + 2 Oxidized ferredoxin + H2O <=> Methanofuran + 2 Reduced ferredoxin + CO2 + 2 H+ (R03015, EC 1.2.7.12). Catalysed by formylmethanofuran dehydrogenase subunit E: C3Y92_10300, C3Y92_16365.
* Coenzyme M 7-mercaptoheptanoylthreonine-phosphate heterodisulfide <=> Coenzyme B + Coenzyme M. Coenzyme B + Coenzyme M + 2 Oxidized ferredoxin <=> Coenzyme M 7-mercaptoheptanoylthreonine-phosphate heterodisulfide + 2 Reduced ferredoxin + 2 H+ (R11931, EC 1.8.7.3). Catalysed by heterodisulfide reductase subunit A2: C3Y92_00565, C3Y92_10630; heterodisulfide reductase subunit B2: C3Y92_00560; heterodisulfide reductase subunit C2: C3Y92_00555.
* Coenzyme M 7-mercaptoheptanoylthreonine-phosphate heterodisulfide <=> Coenzyme B + Coenzyme M. Coenzyme B + Coenzyme M + 2 Coenzyme F420 + 2 Reduced ferredoxin + 2 H+ <=> Coenzyme M 7-mercaptoheptanoylthreonine-phosphate heterodisulfide + 2 Reduced coenzyme F420 + 2 Oxidized ferredoxin (R11928, EC 1.8.98.4). Catalysed by heterodisulfide reductase subunit A2: C3Y92_00565, C3Y92_10630; heterodisulfide reductase subunit B2: C3Y92_00560; heterodisulfide reductase subunit C2: C3Y92_00555.
* Coenzyme M 7-mercaptoheptanoylthreonine-phosphate heterodisulfide <=> Coenzyme B + Coenzyme M. Coenzyme B + Coenzyme M + 2 Reduced ferredoxin + 2 H+ <=> Coenzyme M 7-mercaptoheptanoylthreonine-phosphate heterodisulfide + 2 Oxidized ferredoxin + 2 Hydrogen (R11943, EC 1.8.98.5). Catalysed by heterodisulfide reductase subunit A2: C3Y92_00565, C3Y92_10630; heterodisulfide reductase subunit B2: C3Y92_00560; heterodisulfide reductase subunit C2: C3Y92_00555; F420-non-reducing hydrogenase iron-sulfur subunit: C3Y92_00570.
* Coenzyme M 7-mercaptoheptanoylthreonine-phosphate heterodisulfide <=> Coenzyme B + Coenzyme M. Coenzyme B + Coenzyme M + 2 Reduced ferredoxin + 2 CO2 + 2 H+ <=> Coenzyme M 7-mercaptoheptanoylthreonine-phosphate heterodisulfide + 2 Oxidized ferredoxin + 2 Formate (R11944, EC 1.8.98.6). Catalysed by heterodisulfide reductase subunit A2: C3Y92_00565, C3Y92_10630; heterodisulfide reductase subunit B2: C3Y92_00560; heterodisulfide reductase subunit C2: C3Y92_00555; F420-non-reducing hydrogenase iron-sulfur subunit: C3Y92_00570.
* Acetate <=> Acetyl-CoA. ATP + Acetate + CoA <=> AMP + Diphosphate + Acetyl-CoA (R00235, EC 6.2.1.1). Catalysed by acetyl-CoA synthetase: acs (C3Y92_08090), C3Y92_09050, acs (C3Y92_17095).
* CO2 <=> CO. CO + H2O + 2 Oxidized ferredoxin <=> CO2 + 2 Reduced ferredoxin + 2 H+ (R07157, EC 1.2.7.4). Catalysed by anaerobic carbon-monoxide dehydrogenase catalytic subunit: cooS (C3Y92_11905).
* CO2 <=> Formate. CO2 + Hydrogen <=> Formate (R12754, EC 1.17.98.5, 1.17.98.-). Catalysed by iron hydrogenase HydA2: C3Y92_01375.
* 10-Formyltetrahydrofolate <=> 5,10-Methenyltetrahydrofolate. 5,10-Methenyltetrahydrofolate + H2O <=> 10-Formyltetrahydrofolate + H+ (R01655, EC 3.5.4.9). Catalysed by methylenetetrahydrofolate dehydrogenase (NADP+) / methenyltetrahydrofolate cyclohydrolase: C3Y92_04445.
* 5,10-Methenyltetrahydrofolate <=> 5,10-Methylenetetrahydrofolate. 5,10-Methylenetetrahydrofolate + NADP+ <=> 5,10-Methenyltetrahydrofolate + NADPH (R01220, EC 1.5.1.5). Catalysed by methylenetetrahydrofolate dehydrogenase (NADP+) / methenyltetrahydrofolate cyclohydrolase: C3Y92_04445.
* 5,10-Methylenetetrahydrofolate <=> 5-Methyltetrahydrofolate. 5-Methyltetrahydrofolate + NAD+ <=> 5,10-Methylenetetrahydrofolate + NADH + H+ (R07168, EC 1.5.1.54). Catalysed by methylenetetrahydrofolate reductase (NADH): metF (C3Y92_13565).
